Model Exported from COBRA Toolbox (emilpaulitz/PCM): MetaCyc:L-glutamate degradation IV
Organism: an organism or community that the file does not name
4 reactions.

1. L-glutamate 1-carboxy-lyase (4-aminobutanoate-forming), EC 4.1.1.15
   Glutamate + H+, proton + 0.447002 prot_standard -> 4-Aminobutanoate + CO2, carbon dioxide  (chloroplast)
   Note: Evidence and GPR from Uniprot or BRENDA

2. 4-aminobutanoate:2-oxoglutarate aminotransferase, EC 2.6.1.19
   alpha-Ketoglutarate, 2-Oxoglutarate + H+, proton + 4-Aminobutanoate + 0.447002 prot_standard -> Glutamate + Succinate semialdehyde  (chloroplast)
   Note: Evidence and GPR from Uniprot or BRENDA

3. 4-aminobutanoate:2-oxoglutarate aminotransferase (reversible), EC 2.6.1.19
   Glutamate + Succinate semialdehyde + 0.447002 prot_standard -> alpha-Ketoglutarate, 2-Oxoglutarate + H+, proton + 4-Aminobutanoate  (chloroplast)
   Note: Evidence and GPR from Uniprot or BRENDA

4. succinate-semialdehyde:NAD+ oxidoreductase, EC 1.2.1.16, 1.2.1.24
   H2O, water + Succinate semialdehyde + NAD+ + 0.447002 prot_standard -> NADH + Succinate + H+, proton  (chloroplast)
   Note: Evidence and GPR from Uniprot or BRENDA